Phenylalanine, tyrosine and tryptophan biosynthesis in Saccharomyces cerevisiae S288C
Subsystem of The Consensus Genome-Scale Metabolic Model of Yeast (hongzhonglu/digital_cell_course), a genome-scale metabolic model of Saccharomyces cerevisiae S288C. It holds 19 reactions and 13 genes.

1. 2-deoxy-D-arabino-heptulosonate 7-phosphate synthetase, EC 2.5.1.54
   D-erythrose 4-phosphate + H2O + phosphoenolpyruvate => 7-phospho-2-dehydro-3-deoxy-D-arabino-heptonic acid + phosphate  (mitochondrion)
   Genes: ARO3 [YDR035W] or ARO4 [YBR249C]

2. 3-deoxy-D-arabino-heptulosonate 7-phosphate synthetase, EC 2.5.1.54
   D-erythrose 4-phosphate + H2O + phosphoenolpyruvate => 7-phospho-2-dehydro-3-deoxy-D-arabino-heptonic acid + phosphate  (cytoplasm)
   Genes: ARO4 [YBR249C] or ARO3 [YDR035W]
   Evidence: PMID 2880280

3. 3-dehydroquinate synthase, EC 1.1.1.25, 2.5.1.19, 2.7.1.71, 4.2.1.10, 4.2.3.4
   7-phospho-2-dehydro-3-deoxy-D-arabino-heptonic acid => 3-dehydroquinate + phosphate  (cytoplasm)
   Genes: ARO1 [YDR127W]
   Evidence: PMID 6355828

4. 3-dehydroquinate dehydratase, EC 1.1.1.25, 2.5.1.19, 2.7.1.71, 4.2.1.10, 4.2.3.4
   3-dehydroquinate => 3-dehydroshikimate + H2O  (cytoplasm)
   Genes: ARO1 [YDR127W]

5. shikimate dehydrogenase, EC 1.1.1.25, 2.5.1.19, 2.7.1.71, 4.2.1.10, 4.2.3.4
   3-dehydroshikimate + H+ + NADPH => NADP(+) + shikimate  (cytoplasm)
   Genes: ARO1 [YDR127W]
   Evidence: PMID 6355828

6. prephenate dehydrogenase (NADP), EC 1.3.1.13
   NADP(+) + prephenate => 3-(4-hydroxyphenyl)pyruvate + CO2 + NADPH  (cytoplasm)
   Genes: TYR1 [YBR166C]
   Evidence: PMID 2697638

7. tyrosine transaminase, EC 2.6.1.57, 2.6.1.7
   3-(4-hydroxyphenyl)pyruvate + L-alanine <=> L-tyrosine + pyruvate  (cytoplasm)
   Genes: ARO9 [YHR137W]
   Evidence: PMID 9491082, 9491083

8. phenylalanine transaminase, EC 2.6.1.58, 2.6.1.7
   L-phenylalanine + pyruvate <=> keto-phenylpyruvate + L-alanine  (cytoplasm)
   Genes: ARO9 [YHR137W]
   Evidence: PMID 9491082, 9491083
   Note: MetaNetX ID curated (PR #220) | KEGG ID curated (PR #220)

9. tryptophan transaminase, EC 2.6.1.57, 2.6.1.7
   keto-phenylpyruvate + L-tryptophan => indole-3-pyruvate + L-phenylalanine  (cytoplasm)
   Genes: ARO9 [YHR137W]
   Evidence: PMID 9491082, 9491083

10. shikimate kinase, EC 1.1.1.25, 2.5.1.19, 2.7.1.71, 4.2.1.10, 4.2.3.4
   ATP + shikimate => 3-phosphoshikimic acid + ADP + H+  (cytoplasm)
   Genes: ARO1 [YDR127W]
   Evidence: PMID 6355828

11. 3-phosphoshikimate 1-carboxyvinyltransferase, EC 1.1.1.25, 2.5.1.19, 2.7.1.71, 4.2.1.10, 4.2.3.4
   3-phosphoshikimic acid + phosphoenolpyruvate => 5-O-(1-carboxyvinyl)-3-phosphoshikimic acid + phosphate  (cytoplasm)
   Genes: ARO1 [YDR127W]
   Evidence: PMID 6355828

12. chorismate synthase, EC 4.2.3.5
   5-O-(1-carboxyvinyl)-3-phosphoshikimic acid => chorismate + phosphate  (cytoplasm)
   Genes: ARO2 [YGL148W]
   Evidence: PMID 8971708

13. anthranilate synthase, EC 4.1.3.27
   chorismate + L-glutamine => anthranilate + H+ + L-glutamate + pyruvate  (cytoplasm)
   Genes: TRP2 [YER090W] and TRP3 [YKL211C]
   Evidence: PMID 8001582

14. anthranilate phosphoribosyltransferase, EC 2.4.2.18
   anthranilate + PRPP => diphosphate + N-(5-phospho-beta-D-ribosyl)anthranilate  (cytoplasm)
   Genes: TRP4 [YDR354W]

15. phosphoribosylanthranilate isomerase, EC 5.3.1.24
   N-(5-phospho-beta-D-ribosyl)anthranilate => 1-(2-carboxyphenylamino)-1-deoxy-D-ribulose 5-phosphate  (cytoplasm)
   Genes: TRP1 [YDR007W]
   Evidence: PMID 348687

16. indole-3-glycerol-phosphate synthase, EC 4.1.1.48, 4.1.3.27
   1-(2-carboxyphenylamino)-1-deoxy-D-ribulose 5-phosphate + H+ => 1-C-(indol-3-yl)glycerol 3-phosphate + CO2 + H2O  (cytoplasm)
   Genes: TRP3 [YKL211C]
   Evidence: PMID 6323449

17. tryptophan synthase (indoleglycerol phosphate), EC 4.2.1.20
   1-C-(indol-3-yl)glycerol 3-phosphate + L-serine => glyceraldehyde 3-phosphate + H2O + L-tryptophan  (cytoplasm)
   Genes: TRP5 [YGL026C]
   Evidence: PMID 6342605

18. chorismate mutase, EC 5.4.99.5
   chorismate => prephenate  (cytoplasm)
   Genes: ARO7 [YPR060C]
   Evidence: PMID 3027508

19. prephenate dehydratase, EC 4.2.1.51
   H+ + prephenate => CO2 + H2O + keto-phenylpyruvate  (cytoplasm)
   Genes: PHA2 [YNL316C]
   Evidence: PMID 7502583
   Note: MetaNetX ID curated (PR #220)

Genes: ARO3, ARO4, ARO1, TRP4, TRP2, TRP3, ARO7, ARO2, TRP1, PHA2, TYR1, TRP5, ARO9